Sterol Biosynthesis in an organism or community that the file does not name
Subsystem of Lplantarum.tcds.top4.gramPosN.cim8.manual (NoraBeier/cAAMsGEMs_of_SIHUMIx), a genome-scale metabolic model of an organism or community that the file does not name. It holds 4 reactions and 4 genes.
The model file names no subsystems; reactions are grouped by the subsystem or pathway that their identifiers have in BiGG, VMH, KEGG or MetaCyc, so a group may be only a fragment of its pathway.

1. Hydroxymethylglutaryl CoA reductase (HMGCOAR), EC 1.1.1.34
   Coenzyme A + R Mevalonate + 2 Nicotinamide adenine dinucleotide phosphate <=> 2 H+ + Hydroxymethylglutaryl CoA + 2 Nicotinamide adenine dinucleotide phosphate - reduced  (cytosol)
   Genes: lcl_CP039121_1_prot_QMW84096_1_2681
   MetaNetX MNXR100659

2. Mevalonate kinase  atp (MEVK1), EC 2.7.1.36
   ATP + R Mevalonate => R 5 Phosphomevalonate + ADP + H+  (cytosol)
   Genes: lcl_CP039121_1_prot_QMW82997_1_1514
   Rhea 17065, 17066; KEGG R02245; MetaNetX MNXR101495

3. Phosphomevalonate kinase (PMEVK), EC 2.7.4.2
   R 5 Phosphomevalonate + ATP => R 5 Diphosphomevalonate + ADP  (cytosol)
   Genes: lcl_CP039121_1_prot_QMW84504_1_1512
   Rhea 16341, 16342; KEGG R03245; MetaNetX MNXR103043

4. Diphosphomevalonate decarboxylase (DPMVD), EC 4.1.1.33
   R 5 Diphosphomevalonate + ATP => ADP + CO2 + Isopentenyl diphosphate + Phosphate  (cytosol)
   Genes: lcl_CP039121_1_prot_QMW82996_1_1513
   Rhea 23732, 23733; KEGG R01121; MetaNetX MNXR97776